EMBL GEMs Acidovorax caeni R 24608: Vitamins and Cofactor Biosynthesis
Organism: Acidovorax caeni R 24608
6 reactions and 4 genes.
The model file names no subsystems; reactions are grouped by the subsystem or pathway that their identifiers have in BiGG, VMH, KEGG or MetaCyc, so a group may be only a fragment of its pathway.

1. Acyl Carrier Protein Synthase (ACPS), EC 3.6.1.-
   Coenzyme A + H2O => 2 H+ + Pantetheine 4'-phosphate + Adenosine 3',5'-bisphosphate  (cytosol)
   Genes: WP_054255869.1

2. Hydroxymethylpyrimidine kinase (CTP) (HMPK2)
   4-Amino-5-hydroxymethyl-2-methylpyrimidine + CTP => 4-Amino-2-methyl-5-phosphomethylpyrimidine + CDP + H+  (cytosol)
   Genes: WP_054255662.1

3. Hydroxymethylpyrimidine kinase (UTP) (HMPK3)
   4-Amino-5-hydroxymethyl-2-methylpyrimidine + UTP => 4-Amino-2-methyl-5-phosphomethylpyrimidine + H+ + UDP  (cytosol)
   Genes: WP_054255662.1

4. Hydroxymethylpyrimidine kinase (GTP) (HMPK4)
   4-Amino-5-hydroxymethyl-2-methylpyrimidine + GTP => 4-Amino-2-methyl-5-phosphomethylpyrimidine + GDP + H+  (cytosol)
   Genes: WP_054255662.1

5. 2C-methyl-D-erythritol 2,4 cyclodiphosphate dehydratase (MECDPDH4)
   2-C-methyl-D-erythritol 2,4-cyclodiphosphate + H+ + Ferredoxin (reduced form 4:2) => 1-hydroxy-2-methyl-2-(E)-butenyl 4-diphosphate + H2O + Ferredoxin (oxidized form 4:2)  (cytosol)
   Genes: WP_082366533.1

6. Phosphopantothenate-cysteine ligase (PPNCL), EC 6.3.2.5
   D-4'-Phosphopantothenate + CTP + L-Cysteine => N-((R)-4-Phosphopantothenoyl)-L-cysteine + CDP + H+ + Phosphate  (cytosol)
   Genes: WP_054254984.1

Genes: WP_054255869.1, WP_054255662.1, WP_082366533.1, WP_054254984.1